879307.3 (emmamglass/Gardnerella_Pangenome): Inositol phosphate metabolism
Organism: Gardnerella vaginalis 315-A
4 reactions and 1 gene.
The model file names no subsystems; reactions are grouped by the subsystem or pathway that their identifiers have in BiGG, VMH, KEGG or MetaCyc, so a group may be only a fragment of its pathway.
Identifiers like gvg:HMPREF0421_20796 are KEGG genes, often of other species, which seem to stand in for this genome's matching genes.

1. 1D-myo-Inositol 4-phosphate phosphohydrolase, EC 3.1.3.25
   Inositol 4-phosphate + H2O -> Phosphate + L-Inositol  (cytosol)
   Genes: gvg:HMPREF0421_20796

2. CDPdiacylglycerol:myo-inositol 3-phosphatidyltransferase, EC 2.7.8.11
   L-Inositol + CDP-diacylglycerol <-> 1-Phosphatidyl-myo-inositol + CMP + H+  (cytosol)

3. 1-Phosphatidyl-D-myo-inositol inositolphosphohydrolase, EC 3.1.4.3, 4.6.1.13
   1-Phosphatidyl-myo-inositol + H2O <-> H+ + Inositol 1-phosphate + 1,2-Diacyl-sn-glycerol  (cytosol)

4. 1D-myo-Inositol 1-phosphate phosphohydrolase, EC 3.1.3.25
   Inositol 1-phosphate + H2O -> L-Inositol + Phosphate  (cytosol)
   Genes: gvg:HMPREF0421_20796